A KEGG organism pathway
Organism: Chlamydia psittaci WS/RT/E30 (Prokaryotes > Bacteria > Chlamydiota > Chlamydia)
Projected from a reference pathway through KEGG orthologs, so not all of it need apply to this organism.

Reactions:
  L-Arginine => Agmatine. L-Arginine <=> Agmatine + CO2 (R00566, EC 4.1.1.19). Catalysed by arginine decarboxylase: aaxB (B601_0778).
  L-erythro-4-Hydroxyglutamate => (4R)-4-Hydroxy-2-oxoglutarate. L-erythro-4-Hydroxyglutamate + 2-Oxoglutarate <=> (4R)-4-Hydroxy-2-oxoglutarate + L-Glutamate (R05052, EC 2.6.1.1). Catalysed by aspartate aminotransferase: B601_0006.

The pathway described above: Arginine and proline metabolism - Chlamydia psittaci WS/RT/E30
KEGG pathway cpst00330
Class: Metabolism > Amino acid metabolism
